Organism: Mus musculus
Category: Metabolite Pathway / Metabolic

Reactions:
1. NADH + Dihydroxyacetone phosphate + Hydrogen Ion => NAD + Glycerol 3-phosphate; catalysed by Glycerol-3-phosphate dehydrogenase [NAD(+)], cytoplasmic (Gpd1)
2. Glycerol 3-phosphate + cis-Vaccenoyl-CoA => Coenzyme A + LPA(18:1(11Z)/0:0); catalysed by Glycerol-3-phosphate acyltransferase 1, mitochondrial (Gpam)
3. Transport: LPA(18:1(11Z)/0:0) [Mitochondrial Outer Membrane] => LPA(18:1(11Z)/0:0) [Endoplasmic Reticulum Membrane]
4. Linoleoyl-CoA + LPA(18:1(11Z)/0:0) => Coenzyme A + PA(18:1(11Z)/18:2(9Z,12Z)); catalysed by 1-acyl-sn-glycerol-3-phosphate acyltransferase beta (Agpat2)
5. Water + PA(18:1(11Z)/18:2(9Z,12Z)) => DG(18:1(11Z)/18:2(9Z,12Z)/0:0) + Phosphate; catalysed by Phosphatidate phosphatase LPIN1 (Lpin1)
6. Eicosanoyl-CoA + DG(18:1(11Z)/18:2(9Z,12Z)/0:0) => Coenzyme A + TG(18:1(11Z)/18:2(9Z,12Z)/20:0); catalysed by Diacylglycerol O-acyltransferase 1 (Dgat1)

Linked pathways:
Glycolysis via Dihydroxyacetone phosphate

Proteins:
Diacylglycerol O-acyltransferase 1 (Dgat1, Q9Z2A7); Glycerol-3-phosphate acyltransferase 1, mitochondrial (Gpam, Q61586); Phosphatidate phosphatase LPIN1 (Lpin1, Q91ZP3); 1-acyl-sn-glycerol-3-phosphate acyltransferase beta (Agpat2, Q8K3K7); Glycerol-3-phosphate dehydrogenase [NAD(+)], cytoplasmic (Gpd1, P13707)

Metabolites:
Coenzyme A; DG(18:1(11Z)/18:2(9Z,12Z)/0:0); Dihydroxyacetone phosphate; Eicosanoyl-CoA; Glycerol 3-phosphate; Hydrogen Ion; LPA(18:1(11Z)/0:0); Linoleoyl-CoA; NAD; NADH; PA(18:1(11Z)/18:2(9Z,12Z)); Phosphate; TG(18:1(11Z)/18:2(9Z,12Z)/20:0); Water; cis-Vaccenoyl-CoA

Description:
A triglyceride (TG, triacylglycerol, TAG, or triacylglyceride) is an ester derived from glycerol and three fatty acids. Triglycerides are the main constituents of body fat in humans and other animals, as well as vegetable fat. They are also present in the blood to enable the bidirectional transference of adipose fat and blood glucose from the liver, and are a major component of human skin oils (Wikipedia). De novo biosynthesis of triglycerides is also known as the phosphatidic acid pathway, and it is mainly associated with the liver and adipose tissue. All membrane-localized enzymes are coloured dark green in the image. First, dihydroxyacetone phosphate (or glycerone phosphate) from glycolysis is used by the cytosolic enzyme glycerol-3-phosphate dehydrogenase [NAD(+)] to synthesize sn-glycerol 3-phosphate. Second, the mitochondrial outer membrane enzyme glycerol-3-phosphate acyltransferase esterifies an acyl-group to the sn-1 position of sn-glycerol 3-phosphate to form 1-acyl-sn-glycerol 3-phosphate (lysophosphatidic acid or LPA). The next three steps are localized to the endoplasmic reticulum membrane. The enzyme 1-acyl-sn-glycerol-3-phosphate acyltransferase converts LPA into phosphatidic acid (1,2-diacyl-sn-glycerol 3-phosphate) by esterifying an acyl-group to the sn-2 position of the glycerol backbone. Next, magnesium-dependent phosphatidate phosphatase catalyzes the conversion of phosphatidic acid into diacylglycerol. Last, the enzyme diacylglycerol O-acyltransferase synthesizes triacylglycerol from diacylglycerol and a fatty acyl-CoA.

References:
PMID 8944226, PMID 3027100, PMID 3755721, PMID 3015943, PMID 11792863, PMID 11138012, PMID 16141072

Pathway: De Novo Triacylglycerol Biosynthesis TG(18:1(11Z)/18:2(9Z,12Z)/20:0) (SMP0066146, PW067156)